Carbon fixation pathways in prokaryotes in Aminobacterium colombiense (strain DSM 12261 / ALA-1)
Subsystem of Path2Models BMID000000140727, a genome-scale metabolic model of Aminobacterium colombiense (strain DSM 12261 / ALA-1). It holds 25 reactions and 70 genes.
The model assigns no subsystems; reactions are grouped by the KEGG pathway of their KEGG reaction, so a group may be only a fragment of its pathway. Arrows are two-way because the pipeline did not curate directions.

1. Succinate:CoA ligase (ADP-forming) (MNXR4958_i), EC 6.2.1.4, 6.2.1.5
   ADP + phosphate + succinyl-CoA(5-) <-> CoA + succinate(2-) + ATP  (intracellular)
   Genes: AMICO_RS02585 [Amico_0515] or sucD [Amico_0516]
   KEGG R00405

2. succinyl-CoA:malate CoA-transferase (MNXR14596_i), EC 2.8.3.-
   succinyl-CoA(5-) + (S)-malate <-> (S)-malyl-CoA + succinate(2-)  (intracellular)
   Genes: AMICO_RS02585 [Amico_0515] or sucD [Amico_0516]
   KEGG R00406

3. (3S)-3-carboxy-3-hydroxypropanoyl-CoA glyoxylate-lyase (acetyl-CoA-forming) (MNXR7109_i), EC 4.1.3.24
   acetyl-CoA(4-) + glyoxylate <-> (S)-malyl-CoA  (intracellular)
   Genes: MetaCyc_GHQ0_463_MONOMER
   KEGG R00473

4. (S)-malate hydro-lyase (fumarate-forming) (MNXR2338_i), EC 4.2.1.2
   H2O + fumarate(2-) <-> (S)-malate  (intracellular)
   Genes: AMICO_RS00640 [Amico_0134] or fumC [Amico_0136] or MetaCyc_GHQ0_136_MONOMER or MetaCyc_GHQ0_135_MONOMER
   KEGG R01082

5. (S)-malate:NAD+ oxidoreductase (MNXR3464_i), EC 1.1.1.299, 1.1.1.37, 1.1.1.38
   H(+) + NADH(2-) + oxaloacetate <-> NAD(+) + (S)-malate  (intracellular)
   KEGG R00342

6. 5-methyltetrahydrofolate:NAD+ oxidoreductase (MNXR3644_i), EC 1.5.1.20
   H(+) + NADH(2-) + (6R)-5,10-methylenetetrahydrofolate <-> 5-methyltetrahydrofolate(2-) + NAD(+)  (intracellular)
   KEGG R07168

7. Acetyl-CoA:acetyl-CoA C-acetyltransferase (MNXR341_i), EC 2.3.1.16, 2.3.1.9
   CoA + acetoacetyl-CoA(4-) <-> 2 acetyl-CoA(4-)  (intracellular)
   Genes: AMICO_RS06160 [Amico_1210]
   KEGG R00238

8. pyruvate:ferredoxin 2-oxidoreductase (CoA-acetylating) (MNXR56605_i), EC 1.2.7.-, 1.2.7.1
   H(+) + CO(2) + reduced ferredoxin + acetyl-CoA(4-) <-> CoA + oxidized ferredoxin + pyruvate  (intracellular)
   Genes: AMICO_RS06690 [Amico_1313] or AMICO_RS06695 [Amico_1314] or porA [Amico_1315] or AMICO_RS06705 [Amico_1316] or lpdA [Amico_1584] or AMICO_RS08090 [Amico_1585] or AMICO_RS08115 [Amico_1590] or AMICO_RS08120 [Amico_1591] or nifJ [Amico_1077] or MetaCyc_GHQ0_532_MONOMER or MetaCyc_GHQ0_831_MONOMER or MetaCyc_GHQ0_1061_MONOMER or MetaCyc_GHQ0_1123_MONOMER or MetaCyc_GHQ0_1365_MONOMER or MetaCyc_GHQ0_1366_MONOMER or MetaCyc_GHQ0_1503_MONOMER or MetaCyc_GHQ0_1588_MONOMER
   KEGG R01196

9. 2-oxoglutarate:ferredoxin oxidoreductase (decarboxylating) (MNXR3972_i), EC 1.2.7.3
   2 H(+) + CO(2) + 2 reduced ferredoxin + succinyl-CoA(5-) <-> CoA + 2 oxidized ferredoxin + 2-oxoglutarate  (intracellular)
   Genes: AMICO_RS02575 [Amico_0513] or AMICO_RS02580 [Amico_0514] or AMICO_RS02595 [Amico_0517] or AMICO_RS04045 [Amico_0794] or AMICO_RS04050 [Amico_0795] or AMICO_RS04055 [Amico_0796] or AMICO_RS04060 [Amico_0797] or AMICO_RS05200 [Amico_1016] or AMICO_RS05205 [Amico_1017] or vorB [Amico_1018] or AMICO_RS05215 [Amico_1019] or AMICO_RS07385 [Amico_1449] or AMICO_RS07390 [Amico_1450] or lpdA [Amico_1584]
   KEGG R01197

10. Isocitrate:NADP+ oxidoreductase (decarboxylating) (MNXR31729_i), EC 1.1.1.42
   CO(2) + 2-oxoglutarate + NADPH <-> NADP(+) + isocitrate(3-)  (intracellular)
   Genes: AMICO_RS06630 [Amico_1301]
   KEGG R00267

11. 5,10-methylenetetrahydrofolate:NADP+ oxidoreductase (MNXR3642_i), EC 1.5.1.5
   (6R)-5,10-methylenetetrahydrofolate + NADP(+) <-> (6R)-5,10-methenyltetrahydrofolate + NADPH  (intracellular)
   Genes: folD [Amico_1545] or MetaCyc_GHQ0_1604_MONOMER
   KEGG R01220

12. 5,10-Methenyltetrahydrofolate 5-hydrolase (decyclizing) (MNXR3641_i), EC 3.5.4.9, 6.3.4.3
   H2O + (6R)-5,10-methenyltetrahydrofolate <-> H(+) + 10-formyltetrahydrofolate(2-)  (intracellular)
   Genes: folD [Amico_1545] or MetaCyc_GHQ0_1597_MONOMER
   KEGG R01655

13. Formate:tetrahydrofolate ligase (ADP-forming) (MNXR2319_i), EC 3.5.4.9, 6.3.4.3
   ATP + formate + (6S)-5,6,7,8-tetrahydrofolate <-> 10-formyltetrahydrofolate(2-) + ADP + phosphate  (intracellular)
   Genes: AMICO_RS07850 [Amico_1537] or AMICO_RS07895 [Amico_1546] or purN [Amico_1168] or purH [Amico_1169] or MetaCyc_GHQ0_1596_MONOMER or MetaCyc_GHQ0_1605_MONOMER
   KEGG R00943

14. formate:NADP+ oxidoreductase (MNXR6148_i), EC 1.2.1.2, 1.2.1.43
   formate + NADP(+) <-> CO(2) + NADPH  (intracellular)
   Genes: AMICO_RS07940 [Amico_1555] or MetaCyc_GHQ0_218_MONOMER
   KEGG R00134

15. phosphate:oxaloacetate carboxy-lyase (adding phosphate;phosphoenolpyruvate-forming) (MNXR4381_i), EC 4.1.1.31
   H(+) + oxaloacetate + phosphate <-> CO(2) + H2O + phosphoenolpyruvate  (intracellular)
   Genes: AMICO_RS07980 [Amico_1563]
   KEGG R00345

16. ATP:pyruvate,phosphate phosphotransferase (MNXR4389_i), EC 2.7.9.1
   pyruvate + ATP + phosphate <-> H(+) + diphosphate(3-) + AMP + phosphoenolpyruvate  (intracellular)
   Genes: ppdK [Amico_0763] or MetaCyc_GHQ0_788_MONOMER
   KEGG R00206

17. ATP:pyruvate,water phosphotransferase (MNXR4414_i), EC 2.7.9.2
   H2O + pyruvate + ATP <-> 2 H(+) + AMP + phosphoenolpyruvate + phosphate  (intracellular)
   Genes: ppsA [Amico_0764] or pyk [Amico_0733] or MetaCyc_GHQ0_789_MONOMER
   KEGG R00199

18. Pyruvate:carbon-dioxide ligase (ADP-forming) (MNXR4112_i), EC 6.4.1.1
   pyruvate + ATP + bicarbonate <-> H(+) + oxaloacetate + ADP + phosphate  (intracellular)
   Genes: AMICO_RS01315 [Amico_0270] or AMICO_RS03785 [Amico_0751] or AMICO_RS04505 [Amico_0883] or AMICO_RS07910 [Amico_1549]
   KEGG R00344

19. acetyl-CoA:oxaloacetate C-acetyltransferase [(pro-S)-carboxymethyl-forming, ADP-phosphorylating] (MNXR389_i), EC 2.3.3.8, 4.1.3.6
   CoA + citrate + ATP <-> acetyl-CoA(4-) + oxaloacetate + ADP + phosphate  (intracellular)
   Genes: AMICO_RS02255 [Amico_0445] or AMICO_RS02260 [Amico_0446] or citF [Amico_0447]
   KEGG R00352

20. acetyl-CoA:phosphate acetyltransferase (MNXR4502_i), EC 2.3.1.8
   CoA + acetyl phosphate(2-) <-> acetyl-CoA(4-) + phosphate  (intracellular)
   Genes: MetaCyc_GHQ0_1899_MONOMER
   KEGG R00230

21. (R)-Methylmalonyl-CoA CoA-carbonylmutase (MNXR3604_i), EC 5.4.99.2
   succinyl-CoA(5-) <-> (R)-methylmalonyl-CoA(5-)  (intracellular)
   Genes: AMICO_RS04530 [Amico_0888] or AMICO_RS04535 [Amico_0889]
   KEGG R00833

22. Methylmalonyl-CoA epimerase (MNXR3601_i), EC 5.1.99.1
   (R)-methylmalonyl-CoA(5-) <-> (S)-methylmalonyl-CoA(5-)  (intracellular)
   Genes: mce [Amico_0266]
   KEGG R02765

23. ATP:acetate phosphotransferase (MNXR390_i), EC 2.7.2.1, 2.7.2.15
   acetyl phosphate(2-) + ADP <-> acetate + ATP  (intracellular)
   Genes: AMICO_RS05475 [Amico_1071] or MetaCyc_GHQ0_1117_MONOMER
   KEGG R00315

24. (S)-3-Hydroxybutanoyl-CoA hydro-lyase (MNXR1863_i), EC 4.2.1.-, 4.2.1.116, 4.2.1.17, 4.2.1.55
   H2O + crotonoyl-CoA(4-) <-> (S)-3-hydroxybutanoyl-CoA(4-)  (intracellular)
   KEGG R03026

25. citrate hydro-lyase (cis-aconitate-forming) (MNXR443_i), EC 4.2.1.3, 4.2.1.4
   H2O + cis-aconitate(3-) <-> citrate  (intracellular)
   Genes: MetaCyc_GHQ0_1763_MONOMER
   KEGG R01325